AGORA2 Streptococcus mitis B6: Reactions with no subsystem
Organism: Streptococcus mitis B6
8 reactions and 9 genes.

1. ATP synthase (four protons for one ATP) (ATPS4), EC 3.6.3.14
   ADP [cytosol] + 4 proton [extracellular space] + hydrogenphosphate [cytosol] → ATP [cytosol] + Water [cytosol] + 3 proton [cytosol]
   Genes: unknown gene and smi_1311 and smi_1312 and smi_1308 and unknown genes and smi_1309 and smi_1310

2. Fe2 NAD oxidoreductase (FE2DH)
   2 Fe2+ + proton + Nicotinamide adenine dinucleotide ⇌ 2 Fe3+ + Nicotinamide adenine dinucleotide - reduced  (cytosol)
   Genes: smi_1562

3. bio1
   0.0079397 10-Formyltetrahydrofolate + 0.0079397 2-Demethylmenaquinone 8 + 0.0079397 5-Methyltetrahydrofolate + 0.0079397 acyl carrier protein + 0.0018061 Peptidoglycan polymer (n subunits) + 0.0079397 Adenosylcobalamin + 0.0018061 Anteisoheptadecanoyllipoteichoic acid (n=24), linked, unsubstituted + 0.0018061 Anteisoheptadecanoyllipoteichoic acid (n=24), linked, N-acetyl-D-glucosamine + 0.0018061 Anteisoheptadecanoyllipoteichoic acid (n=24), linked, D-alanine substituted + 0.0018061 Anteisoheptadecanoyllipoteichoic acid (n=24), linked, glucose substituted + 0.26756 L-alanine + 0.0079397 S-Adenosyl-L-methionine + 0.1934 L-arginine + 0.14833 L-asparagine + 0.14833 L-aspartate + 41.2914 ATP + 0.0079397 calcium(2+) + 0.0079397 Chloride + 0.0085871 cardiolipin (tetraoctadecanoyl, n-C18:0) + 0.0085871 cardiolipin (14-methyl-hexadecanoyl, anteiso-C17) + 0.0085871 cardiolipin (15-methyl-hexadecanoyl, iso-C17) + 0.0079397 Coenzyme A + 0.0079397 Co2+ + 0.026124 CTP + 0.0079397 Cu2+ + 0.056954 L-cysteine + 0.016126 dATP + 0.01075 dCTP + 0.01075 dGTP + DNA replication + 0.016126 dTTP + 0.0079397 Flavin adenine dinucleotide oxidized + 0.0079397 Fe2+ + 0.0079397 Fe3+ + 0.261 L-glutamine + 0.261 L-glutamate + 0.40933 Glycine + 0.0018061 glycerol teichoic acid (n=45), linked, unsubstituted + 0.0018061 glycerol teichoic acid (n=45), linked, D-ala substituted + 0.0018061 glycerol teichoic acid (n=45), linked, glucose substituted + 0.0079397 Reduced glutathione + 0.042403 GTP + 41.257 proton + 0.081948 L-histidine + 0.0018061 Isoheptadecanoyllipoteichoic acid (n=24), linked, unsubstituted + 0.0018061 Isoheptadecanoyllipoteichoic acid (n=24), linked, N-acetyl-D-glucosamine + 0.0018061 Isoheptadecanoyllipoteichoic acid (n=24), linked, D-alanine substituted + 0.0018061 Isoheptadecanoyllipoteichoic acid (n=24), linked, glucose substituted + 0.27043 L-isoleucine + 0.0079397 potassium + 0.34746 L-leucine + 0.3237 L-lysine + 0.1135 L-methionine + 0.0079397 magnesium + 0.0079397 Mn2+ + 0.0079397 Menaquinone 8 + 0.0079397 Nicotinamide adenine dinucleotide + 0.0079397 Nicotinamide adenine dinucleotide phosphate + 0.0085871 phosphatidylethanolamine (dioctadecanoyl, n-C18:0) + 0.0085871 Phosphatidylethanolamine (14-methyl-hexadecanoyl, anteiso-C17) + 0.0085871 Phosphatidylethanolamine (15-methyl-hexadecanoyl, iso-C17) + 0.0085871 Phosphatidylglycerol (dioctadecanoyl, n-C18:0) + 0.0085871 Phosphatidylglycerol (14-methyl-hexadecanoyl, anteiso-C17) + 0.0085871 Phosphatidylglycerol (15-methyl-hexadecanoyl, iso-C17) + 0.17619 L-phenylalanine + 0.0079397 Protoheme + 0.16103 L-proline + Protein biosynthesis + 0.0079397 Putrescine + 0.0079397 Pyridoxal 5-phosphate + 0.0079397 Ubiquinone-8 + 0.0079397 Riboflavin + RNA transcription + 0.21675 L-serine + 0.0079397 Siroheme + 0.0079397 sulfate + 0.0079397 Spermidine + 0.0018061 Stearoyllipoteichoic acid (n=24), linked, unsubstituted + 0.0018061 Stearoyllipoteichoic acid (n=24), linked, N-acetyl-D-glucosamine + 0.0018061 Stearoyllipoteichoic acid (n=24), linked, D-alanine substituted + 0.0018061 Stearoyllipoteichoic acid (n=24), linked, glucose substituted + 0.0018061 minor teichoic acid (acetylgalactosamine glucose phosphate, n=30) + 0.0079397 5,6,7,8-Tetrahydrofolate + 0.0079397 Thiamine diphosphate + 0.18684 L-threonine + 0.054496 L-tryptophan + 0.11104 L-tyrosine + 0.0018061 Undecaprenyl diphosphate + 0.028225 UTP + 0.30772 L-valine + 0.0079397 Zinc → 0.0072242 Peptidoglycan polymer (n-1 subunits) + 41.257 ADP + 0.0079397 apoprotein + Produced biomass + 0.0079397 Cobinamide + 0.0079397 5,6-Dimethylbenzimidazole + 45.354 Water + 41.2491 hydrogenphosphate + 0.1849 Diphosphate  (cytosol)

4. flavin reductase (NAD) (FLVRx), EC 1.5.1.36, 1.5.1.41
   proton + Nicotinamide adenine dinucleotide - reduced + Riboflavin → Nicotinamide adenine dinucleotide + Reduced riboflavin  (cytosol)
   Genes: smi_0869

5. NADH dehydrogenase (ubiquinone-8 & 3.5 protons) (NADH6), EC 1.6.5.3
   4.5 proton [cytosol] + Nicotinamide adenine dinucleotide - reduced [cytosol] + Ubiquinone-8 [cytosol] → 3.5 proton [extracellular space] + Nicotinamide adenine dinucleotide [cytosol] + Ubiquinol-8 [cytosol]
   Genes: YP_003446492.1

6. NADH dehydrogenase (menaquinone-8 & 2 protons) (NADH7), EC 1.6.5.3
   3 proton [cytosol] + Menaquinone 8 [cytosol] + Nicotinamide adenine dinucleotide - reduced [cytosol] → 2 proton [extracellular space] + Menaquinol 8 [cytosol] + Nicotinamide adenine dinucleotide [cytosol]
   Genes: YP_003446492.1

7. NADH dehydrogenase (demethylmenaquinone-8 & 2.8 protons) (NADH8), EC 1.6.5.3
   2-Demethylmenaquinone 8 [cytosol] + 3.8 proton [cytosol] + Nicotinamide adenine dinucleotide - reduced [cytosol] → 2-Demethylmenaquinol 8 [cytosol] + 2.8 proton [extracellular space] + Nicotinamide adenine dinucleotide [cytosol]
   Genes: YP_003446492.1

8. sn-glycerol 3-phosphate:quinone oxidoreductase (SNG3PQOR)
   Glycerol 3-phosphate + Chinone ⇌ Dihydroxyacetone phosphate + Hydroquinone  (cytosol)
   Genes: YP_003447130.1